One subsystem of KBase model GCF_000157895.3, a genome-scale metabolic model of Mycobacterium kansasii ATCC 12478: 20 reactions and 41 genes.
The model file names no subsystems; reactions are grouped by the subsystem or pathway that their identifiers have in BiGG, VMH, KEGG or MetaCyc, so a group may be only a fragment of its pathway.

1. D-Glyceraldehyde-3-phosphate:NAD+ oxidoreductase(phosphorylating), EC 1.2.1.12, 1.2.1.59
   NAD + Phosphate + Glyceraldehyde3-phosphate ⇌ NADH + H+ + 1,3-Bisphospho-D-glycerate  (cytosol)
   Genes: gap [MKAN_RS25705]
   KEGG R01061

2. ATP:3-phospho-D-glycerate 1-phosphotransferase, EC 2.7.2.3
   ATP + 3-Phosphoglycerate ⇌ ADP + 1,3-Bisphospho-D-glycerate  (cytosol)
   Genes: MKAN_RS25710
   KEGG R01512

3. 3-Phospho-D-glyceroyl phosphate phosphohydrolase, EC 3.6.1.7
   H2O + 1,3-Bisphospho-D-glycerate → Phosphate + H+ + 3-Phosphoglycerate  (cytosol)
   Genes: MKAN_RS22985
   KEGG R01515

4. 2-Phospho-D-glycerate 2,3-phosphomutase, EC 5.4.2.1, 5.4.2.11, 5.4.2.12
   2-Phospho-D-glycerate ⇌ 3-Phosphoglycerate  (cytosol)
   Genes: MKAN_RS17505
   KEGG R01518

5. GTP:oxaloacetate carboxy-lyase (adding GTP;phosphoenolpyruvate-forming), EC 4.1.1.32
   Oxaloacetate + GTP → CO2 + GDP + Phosphoenolpyruvate  (cytosol)
   Genes: MKAN_RS15760
   KEGG R00431

6. ATP:pyruvate 2-O-phosphotransferase, EC 2.7.1.40
   ATP + Pyruvate ⇌ ADP + Phosphoenolpyruvate + H+  (cytosol)
   Genes: pyk [MKAN_RS26680]
   KEGG R00200

7. 2-phospho-D-glycerate hydro-lyase (phosphoenolpyruvate-forming), EC 4.2.1.11
   2-Phospho-D-glycerate ⇌ H2O + Phosphoenolpyruvate  (cytosol)
   Genes: eno [MKAN_RS08070]
   KEGG R00658

8. (S)-Lactate:NAD+ oxidoreductase, EC 1.1.1.27
   NAD + L-Lactate ⇌ NADH + Pyruvate + H+  (cytosol)
   Genes: MKAN_RS00635
   KEGG R00703

9. pyruvate:thiamin diphosphate acetaldehydetransferase (decarboxylating), EC 1.2.4.1, 2.2.1.6, 4.1.1.1
   Pyruvate + TPP + H+ → CO2 + 2-Hydroxyethyl-ThPP  (cytosol)
   Genes: MKAN_RS09235 or (MKAN_RS24555 and MKAN_RS22455 and ilvN [MKAN_RS22460]) or aceE [MKAN_RS03210]
   KEGG R00014

10. 2-(alpha-Hydroxyethyl)thiamine diphosphate:lipoamide, EC 1.2.4.1
   Lipoamide + 2-Hydroxyethyl-ThPP ⇌ TPP + S-Acetyldihydrolipoamide  (cytosol)
   Genes: aceE [MKAN_RS03210]
   KEGG R03270

11. rxn00544, EC 4.1.1.1
   TPP + Acetaldehyde ⇌ 2-Hydroxyethyl-ThPP  (cytosol)
   Genes: MKAN_RS09235
   KEGG R00755

12. acetyl-CoA:enzyme N6-(dihydrolipoyl)lysine S-acetyltransferase, EC 2.3.1.12
   Acetyl-CoA + Dihydrolipoamide ⇌ CoA + S-Acetyldihydrolipoamide  (cytosol)
   Genes: MKAN_RS04055
   KEGG R02569

13. D-glyceraldehyde-3-phosphate aldose-ketose-isomerase, EC 5.3.1.1
   Glyceraldehyde3-phosphate ⇌ Glycerone-phosphate  (cytosol)
   Genes: tpiA [MKAN_RS25715]
   KEGG R01015

14. Ethanol:NAD+ oxidoreductase, EC 1.1.1.1, 1.1.1.71
   NAD + Ethanol ⇌ NADH + H+ + Acetaldehyde  (cytosol)
   Genes: MKAN_RS10780 and MKAN_RS22135 and MKAN_RS15220 and MKAN_RS07610 and MKAN_RS00545 and MKAN_RS00755 and adhE [MKAN_RS21880] and MKAN_RS14740 and MKAN_RS15455 and MKAN_RS26560
   KEGG R00754

15. Acetaldehyde:NAD+ oxidoreductase, EC 1.2.1.3, 1.2.1.5
   H2O + NAD + Acetaldehyde → NADH + Acetate + 2 H+  (cytosol)
   Genes: MKAN_RS05540 and MKAN_RS21800 and MKAN_RS15315 and MKAN_RS10745 and MKAN_RS09395 and MKAN_RS07300 and exaC [MKAN_RS17355] and MKAN_RS13060 and MKAN_RS03080 and MKAN_RS03625 and MKAN_RS15885
   KEGG R00710

16. Acetate:CoA ligase (AMP-forming), EC 6.2.1.1
   ATP + CoA + Acetate ⇌ PPi + AMP + Acetyl-CoA + H+  (cytosol)
   Genes: acs [MKAN_RS12175] and acsA [MKAN_RS04040]
   KEGG R00235

17. alpha-D-Glucose 1-phosphate 1,6-phosphomutase, EC 5.4.2.2, 5.4.2.5
   Glucose-1-phosphate ⇌ D-glucose-6-phosphate  (cytosol)
   Genes: pgm [MKAN_RS21730]
   KEGG R08639

18. alpha-D-Glucose 6-phosphate ketol-isomerase, EC 5.1.3.15, 5.3.1.9
   D-glucose-6-phosphate ⇌ beta-D-Glucose 6-phosphate  (cytosol)
   Genes: pgi [MKAN_RS08625]
   KEGG R02739

19. beta-D-Glucose 6-phosphate ketol-isomerase, EC 5.3.1.9
   beta-D-Glucose 6-phosphate ⇌ D-fructose-6-phosphate  (cytosol)
   Genes: pgi [MKAN_RS08625]
   KEGG R03321

20. D-glucose 1-epimerase, EC 5.1.3.3
   D-Glucose ⇌ beta-D-Glucose  (cytosol)
   Genes: MKAN_RS16685
   KEGG R01602

Genes: aceE, MKAN_RS09235, pyk, gap, MKAN_RS05540, MKAN_RS21800, MKAN_RS15315, MKAN_RS10745, MKAN_RS09395, MKAN_RS07300, exaC, MKAN_RS13060, MKAN_RS03080, MKAN_RS03625, MKAN_RS15885, MKAN_RS15760, pgi, MKAN_RS00635, tpiA, MKAN_RS04055, MKAN_RS25710, MKAN_RS17505, MKAN_RS22985, MKAN_RS10780, MKAN_RS22135, MKAN_RS15220, MKAN_RS07610, MKAN_RS00545, MKAN_RS00755, adhE, MKAN_RS14740, MKAN_RS15455, MKAN_RS26560, MKAN_RS24555, MKAN_RS22455, ilvN, eno, acs, acsA, pgm, MKAN_RS16685

Subsystem: Glycolysis / Gluconeogenesis